AGORA2 Enterococcus faecalis OG1RF ATCC 47077: Fructose and mannose metabolism
Organism: Enterococcus faecalis OG1RF ATCC 47077
10 reactions and 8 genes.

1. D-Fructose 1-Phosphate D-Glyceraldehyde-3-Phosphate-Lyase (FBA2), EC 4.1.2.13
   D-Fructose 1-phosphate ⇌ Dihydroxyacetone phosphate + D-Glyceraldehyde  (cytosol)
   Genes: 474186.10.peg.928

2. Rhamnulose-1-phosphate aldolase (RMPA), EC 4.1.2.19
   L-Rhamnulose 1-phosphate ⇌ Dihydroxyacetone phosphate + (S)-lactaldehyde  (cytosol)
   Genes: 474186.10.peg.316

3. Hexokinase (D-Mannose:ATP) (HEX4), EC 2.7.1.1, 2.7.1.7
   ATP + D-Mannose → ADP + proton + D-Mannose 6-phosphate  (cytosol)

4. Mannose-6-Phosphate Isomerase (MAN6PI), EC 5.3.1.8
   D-Mannose 6-phosphate ⇌ D-Fructose 6-phosphate  (cytosol)
   Genes: 474186.10.peg.1939

5. mannitol-1-phosphate 5-dehydrogenase (M1PD), EC 1.1.1.17
   D-Mannitol 1-phosphate + Nicotinamide adenine dinucleotide ⇌ D-Fructose 6-phosphate + proton + Nicotinamide adenine dinucleotide - reduced  (cytosol)
   Genes: 474186.10.peg.294

6. sorbitol-6-phosphate dehydrogenase (SBTPD), EC 1.1.1.140
   Nicotinamide adenine dinucleotide + D-Sorbitol 6-phosphate ⇌ D-Fructose 6-phosphate + proton + Nicotinamide adenine dinucleotide - reduced  (cytosol)
   Genes: 474186.10.peg.2525

7. Phosphomannomutase (PMANM), EC 5.4.2.8
   D-Mannose 1-phosphate ⇌ D-Mannose 6-phosphate  (cytosol)
   Genes: 474186.10.peg.1826

8. Hexokinase (D-Fructose:ATP) (HEX7), EC 2.7.1.1, 2.7.1.4
   ATP + D-Fructose → ADP + D-Fructose 6-phosphate + proton  (cytosol)

9. L-rhamnose isomerase (RMI), EC 5.3.1.14
   L-Rhamnose ⇌ L-Rhamnulose  (cytosol)
   Genes: 474186.10.peg.315

10. rhamnulokinase (RMK), EC 2.7.1.5
   ATP + L-Rhamnulose → ADP + proton + L-Rhamnulose 1-phosphate  (cytosol)
   Genes: 474186.10.peg.314

Genes: 474186.10.peg.928, 474186.10.peg.294, 474186.10.peg.1939, 474186.10.peg.1826, 474186.10.peg.315, 474186.10.peg.314, 474186.10.peg.316, 474186.10.peg.2525